One subsystem of Gut microbiome atlas model msp_0493, a genome-scale metabolic model of [Eubacterium] sp. CAG:603 & sp.  2789STDY5608818 (metagenomic species pangenome msp_0493): 3 reactions.
The model file names no subsystems; reactions are grouped by the subsystem or pathway that their identifiers have in BiGG, VMH, KEGG or MetaCyc, so a group may be only a fragment of its pathway.

1. D-Fructose-6-phosphate D-erythrose-4-phosphate-lyase, EC 4.1.2.9, 4.1.2.22
   Phosphate + H+ + D-fructose-6-phosphate => H2O + Acetylphosphate + D-Erythrose4-phosphate  (cytosol)

2. D-Fructose 6-phosphate:D-glyceraldehyde-3-phosphate glycolaldehyde, EC 2.2.1.1
   D-fructose-6-phosphate + Glyceraldehyde3-phosphate <=> D-Xylulose5-phosphate + D-Erythrose4-phosphate  (cytosol)

3. Sedoheptulose 1,7-bisphosphate D-glyceraldehyde-3-phosphate-lyase, EC 4.1.2.13
   Sedoheptulose 1,7-bisphosphate <=> Glycerone-phosphate + D-Erythrose4-phosphate  (cytosol)

Subsystem: Carbon fixation in photosynthetic organisms